Cardiolipin Biosynthesis CL(8:0/a-21:0/23:0/23:0) (PW436413)

Organism: Mus musculus
Category: Metabolic
Propagated by homology from PW375163

Description:
Cardiolipin (CL) is an important component of the inner mitochondrial membrane where it constitutes about 20% of the total lipid composition. It is essential for the optimal function of numerous enzymes that are involved in mitochondrial energy metabolism (Wikipedia). Cardiolipin biosynthesis occurs mainly in the mitochondria, but there also exists an alternative synthesis route for CDP-diacylglycerol that takes place in the endoplasmic reticulum. This second route may supplement this pathway. All membrane-localized enzymes are coloured dark green in the image. First, dihydroxyacetone phosphate (or glycerone phosphate) from glycolysis is used by the cytosolic enzyme glycerol-3-phosphate dehydrogenase [NAD(+)] to synthesize sn-glycerol 3-phosphate. Second, the mitochondrial outer membrane enzyme glycerol-3-phosphate acyltransferase esterifies an acyl-group to the sn-1 position of sn-glycerol 3-phosphate to form 1-acyl-sn-glycerol 3-phosphate (lysophosphatidic acid or LPA). Third, the enzyme 1-acyl-sn-glycerol-3-phosphate acyltransferase converts LPA into phosphatidic acid (PA or 1,2-diacyl-sn-glycerol 3-phosphate) by esterifying an acyl-group to the sn-2 position of the glycerol backbone. PA is then transferred to the inner mitochondrial membrane to continue cardiolipin synthesis. Fourth, magnesium-dependent phosphatidate cytidylyltransferase catalyzes the conversion of PA into CDP-diacylglycerol. Fifth, CDP-diacylglycerol--glycerol-3-phosphate 3-phosphatidyltransferase synthesizes phosphatidylglycerophosphate (PGP). Sixth, phosphatidylglycerophosphatase and protein-tyrosine phosphatase dephosphorylates PGP to form phosphatidylglycerol (PG). Last, cardiolipin synthase catalyzes the synthesis of cardiolipin by transferring a phosphatidyl group from a second CDP-diacylglycerol to PG. It requires a divalent metal cation cofactor.

Reactions among these elements:
1. Dihydroxyacetone phosphate + NADH => Glycerol 3-phosphate + NAD; catalyst: Glycerol-3-phosphate dehydrogenase [NAD(+)], cytoplasmic (Gpd1)
2. Octanoyl-CoA + Glycerol 3-phosphate => Coenzyme A + LysoPA(8:0/0:0); catalyst: Glycerol-3-phosphate acyltransferase (Gpam)
3. LysoPA(8:0/0:0) + Anteisoheneicosanoyl-CoA => Coenzyme A + PA(8:0/a-21:0); catalyst: 1-Acyl-sn-glycerol-3-phosphate acyltransferase epsilon

Proteins:
Glycerol-3-phosphate dehydrogenase [NAD(+)], cytoplasmic (Gpd1, P13707); Glycerol-3-phosphate dehydrogenase [NAD(+)], cytoplasmic (Gpd1, Q5DTS5); 1-Acyl-sn-glycerol-3-phosphate acyltransferase epsilon (Agpat5, Q9D1E8); 1-acyl-sn-glycerol-3-phosphate acyltransferase epsilon (Agpat5, Q8CGN6); Phosphatidate cytidylyltransferase 2 (Cds2, Q99L43); Phosphatidate cytidylyltransferase 2 (Cds2, Q6NSU1); CDP-diacylglycerol--glycerol-3-phosphate 3-phosphatidyltransferase, mitochondrial (Pgs1, Q8BHF7); CDP-diacylglycerol--glycerol-3-phosphate 3-phosphatidyltransferase, mitochondrial (Pgs1, Q8R4R7); Phosphatidylglycerophosphatase and protein-tyrosine phosphatase 1 (Ptpmt1, Q66GT5); Phosphatidylglycerophosphatase and protein-tyrosine phosphatase 1 (Ptpmt1, Q9D622); Glycerol-3-phosphate acyltransferase; Cardiolipin synthase

Genes in the diagram:
Gpam, Crls1

Metabolites:
Anteisoheneicosanoyl-CoA; Coenzyme A; Cytidine monophosphate; Cytidine triphosphate; Dihydroxyacetone phosphate; Glycerol 3-phosphate; Hydrogen Ion; LysoPA(8:0/0:0); NAD; NADH; Octanoyl-CoA; PA(8:0/a-21:0); PG(16:0/16:0); Phosphate; Pyrophosphate; Water